4_gapfilling_aucome (AuReMe/MeneVal), a genome-scale metabolic model of an organism or community that the file does not name: subsystems with one or two reactions (part 3 of 6)

shinorine biosynthesis
- L-serine + ATP + H+ -> (L-seryl)adenylate + diphosphate in the cytosol. Enterobactin synthetase component E, encoded by (c0681) or (c0673) or (c0668) or (c0682) or (c2433).

polyphosphate metabolism
- long chain polyphosphate + H2O -> long chain polyphosphate + phosphate in the cytosol. Exopolyphosphatase, encoded by (c3020) or (c4699) or (c3062) or (c3311).
- ATP + long chain polyphosphate <-> ADP + long chain polyphosphate in the cytosol. Probable inorganic polyphosphate/ATP-NAD kinase, encoded by (c3137) or (c3019).

flavin biosynthesis IV (mammalian)
- riboflavin + ATP -> FMN + ADP + H+ in the cytosol. ATP:riboflavin 5'-phosphotransferase, encoded by c0029.
- FMN + H+ + ATP <-> FAD + diphosphate in the cytosol. ATP:FMN adenylyltransferase, encoded by c0029.

5,6-dimethylbenzimidazole biosynthesis I (aerobic)
- riboflavin + ATP -> FMN + ADP + H+ in the cytosol. ATP:riboflavin 5'-phosphotransferase, encoded by c0029.
- FMN + 2 H+ + NAD(P)H -> FMNH2 + NAD(P)+ in the cytosol. NAD(P)H-flavin reductase, encoded by (c1080) or (c1144) or (c4791) or (c3323) or (c4636) or (c1894).

formate to nitrite electron transfer
- a menaquinone [cytosol] + 2 H+ [cytosol] + formate [extracellular] -> a menaquinol [cytosol] + CO2 [extracellular] + H+ [extracellular]. formate dehydrogenase (menaquinone), encoded by (c4842) or (c1906) or (c5623) or (c5624) or (c4843) or (c1907).
- nitrite + 6 a reduced [NrfB protein] + 8 H+ -> 2 H2O + 6 an oxidized [NrfB protein] + ammonium in the extracellular. Cytochrome c552 precursor, encoded by (c5068) or (c5066) or (c5067).

formate to trimethylamine N-oxide electron transfer
- a menaquinone [cytosol] + 2 H+ [cytosol] + formate [extracellular] -> a menaquinol [cytosol] + CO2 [extracellular] + H+ [extracellular]. formate dehydrogenase (menaquinone), encoded by (c4842) or (c1906) or (c5623) or (c5624) or (c4843) or (c1907).
- trimethylamine N-oxide [extracellular] + H+ [extracellular] + a menaquinol [cytosol] -> H2O [extracellular] + trimethylamine [extracellular] + a menaquinone [cytosol]. Trimethylamine-N-oxide reductase (menaquinone), encoded by (c1132) or (c1133).

nitrate reduction III (dissimilatory)
- a menaquinone [cytosol] + 2 H+ [cytosol] + formate [extracellular] -> a menaquinol [cytosol] + CO2 [extracellular] + H+ [extracellular]. formate dehydrogenase (menaquinone), encoded by (c4842) or (c1906) or (c5623) or (c5624) or (c4843) or (c1907).
- nitrate [cytosol] + 2 H+ [cytosol] + a menaquinol [cytosol] -> a menaquinone [cytosol] + nitrite [cytosol] + H2O [cytosol] + 2 H+ [extracellular]. Respiratory nitrate reductase 2, encoded by (c1898) or (c1897) or (c1899) or (c2745) or (c1688) or (c1685) or (c1687) or (c1686) or (c1900) or (c2744) or (c2746) or (c2743) or (c2741) or (c2739).

methyl-coenzyme M oxidation to CO2
- H2O + 2 an oxidized ferredoxin [iron-sulfur] cluster + a formylmethanofuran <-> 2 a reduced ferredoxin [iron-sulfur] cluster + a methanofuran + CO2 + H+ in the cytosol. formylmethanofuran dehydrogenase, encoded by c2068.

methanogenesis from H2 and CO2
- H2O + 2 an oxidized ferredoxin [iron-sulfur] cluster + a formylmethanofuran <-> 2 a reduced ferredoxin [iron-sulfur] cluster + a methanofuran + CO2 + H+ in the cytosol. formylmethanofuran dehydrogenase, encoded by c2068.

methyl phomopsenoate biosynthesis
- geranyl diphosphate + isopentenyl diphosphate -> (2E,6E)-farnesyl diphosphate + diphosphate in the cytosol. Geranyltranstransferase, encoded by c0532.

stellatic acid biosynthesis
- prenyl diphosphate + isopentenyl diphosphate -> geranyl diphosphate + diphosphate in the cytosol. Dimethylallyl-diphosphate:isopentenyl-diphosphate, encoded by c0532.
- geranyl diphosphate + isopentenyl diphosphate -> (2E,6E)-farnesyl diphosphate + diphosphate in the cytosol. Geranyltranstransferase, encoded by c0532.

sucrose degradation I (sucrose phosphotransferase)
- β-D-fructofuranose + ATP -> H+ + β-D-fructofuranose 6-phosphate + ADP in the cytosol. ATP:D-fructose 6-phosphotransferase, encoded by (c0503) or (c4014 and c4021) or (c4014) or (c4021).
- an [HPr protein]-Nπ-phospho-L-histidine [cytosol] + sucrose [extracellular] -> an [HPr]-L-histidine [cytosol] + sucrose 6G-phosphate [cytosol]. protein-Npi-phosphohistidine-sucrose phosphotransferase, encoded by (c2618) or (c0755) or (c4912) or (c1959) or (c2704) or (c3896) or (c2135) or (c3964) or (c3888) or (c3257) or (c4644) or (c3258) or (c2223) or (c2952) or (c1373) or (c2013) or (c0458) or (c3515) or (c3891) or (c3895) or (c1958) or (c4416) or (c2137) or (c2619) or (c4906) or (c5284) or (c2136) or (c3897) or (c5283).

sucrose degradation VII (sucrose 3-dehydrogenase)
- β-D-fructofuranose + ATP -> H+ + β-D-fructofuranose 6-phosphate + ADP in the cytosol. ATP:D-fructose 6-phosphotransferase, encoded by (c0503) or (c4014 and c4021) or (c4014) or (c4021).

lactate biosynthesis (archaea)
- L-fuculose 1-phosphate -> glycerone phosphate + (S)-lactaldehyde in the cytosol. L-fuculose phosphate aldolase, encoded by (c3368) or (c3299).
- (S)-lactaldehyde + H2O + NAD+ -> (S)-lactate + NADH + 2 H+ in the cytosol. Aldehyde dehydrogenase A, encoded by (c1842) or (c4408).

4-aminobutanoate degradation III
- 4-aminobutanoate + 2-oxoglutarate <-> succinate semialdehyde + L-glutamate in the cytosol. 4-aminobutyrate aminotransferase, encoded by c3210.
- succinate semialdehyde + NAD(P)+ + H2O -> NAD(P)H + succinate + 2 H+ in the cytosol. Succinate-semialdehyde dehydrogenase (NADP+), encoded by (c3209) or (c0432).

4-aminobutanoate degradation I
- 4-aminobutanoate + 2-oxoglutarate <-> succinate semialdehyde + L-glutamate in the cytosol. 4-aminobutyrate aminotransferase, encoded by c3210.

nicotine degradation I (pyridine pathway)
- 4-aminobutanoate + 2-oxoglutarate <-> succinate semialdehyde + L-glutamate in the cytosol. 4-aminobutyrate aminotransferase, encoded by c3210.
- NADP+ + succinate semialdehyde + H2O -> 2 H+ + succinate + NADPH in the cytosol. Succinate-semialdehyde dehydrogenase (NADP+), encoded by c3209.

4-aminobutanoate degradation II
- 4-aminobutanoate + 2-oxoglutarate <-> succinate semialdehyde + L-glutamate in the cytosol. 4-aminobutyrate aminotransferase, encoded by c3210.
- NADP+ + succinate semialdehyde + H2O -> 2 H+ + succinate + NADPH in the cytosol. Succinate-semialdehyde dehydrogenase (NADP+), encoded by c3209.

D-galactarate degradation II
- galactarate -> 5-dehydro-4-deoxy-D-glucarate + H2O in the cytosol. D-galactarate dehydratase, encoded by (c3849) or (c3883).

pectin degradation II
- aldehydo-D-galacturonate <-> D-tagaturonate in the cytosol. Uronate isomerase, encoded by c3850.
- H2O + a methyl-esterified homogalacturonan -> a homogalacturonan + methanol + H+ in the cytosol. RXN-2102, encoded by c0849.

tetrahydrofolate salvage from 5,10-methenyltetrahydrofolate
- a 5,10-methenyltetrahydrofolate + H2O <-> an N10-formyltetrahydrofolate + H+ in the cytosol. 5,10-Methenyltetrahydrofolate 5-hydrolase(decyclizing), encoded by c0645.
- N1-(5-phospho-β-D-ribosyl)glycinamide + an N10-formyltetrahydrofolate <-> a tetrahydrofolate + N2-formyl-N1-(5-phospho-β-D-ribosyl)glycinamide + H+ in the cytosol. Phosphoribosylglycinamide formyltransferase, encoded by (c3018) or (c4963).

PWY-8225
- GDP-α-D-mannose -> GDP-4-dehydro-α-D-rhamnose + H2O in the cytosol. GDP-mannose 4,6-dehydratase, encoded by c2579.

GDP-N-formyl-alpha-D-perosamine biosynthesis
- GDP-α-D-mannose -> GDP-4-dehydro-α-D-rhamnose + H2O in the cytosol. GDP-mannose 4,6-dehydratase, encoded by c2579.

GDP-6-deoxy-D-talose biosynthesis
- GDP-α-D-mannose -> GDP-4-dehydro-α-D-rhamnose + H2O in the cytosol. GDP-mannose 4,6-dehydratase, encoded by c2579.

GDP-mycosamine biosynthesis
- GDP-α-D-mannose -> GDP-4-dehydro-α-D-rhamnose + H2O in the cytosol. GDP-mannose 4,6-dehydratase, encoded by c2579.

GDP-D-rhamnose biosynthesis
- GDP-α-D-mannose -> GDP-4-dehydro-α-D-rhamnose + H2O in the cytosol. GDP-mannose 4,6-dehydratase, encoded by c2579.

GDP-D-perosamine biosynthesis
- GDP-α-D-mannose -> GDP-4-dehydro-α-D-rhamnose + H2O in the cytosol. GDP-mannose 4,6-dehydratase, encoded by c2579.

2-O-alpha-mannosyl-D-glycerate degradation
- D-glycerate + ATP -> H+ + 2-phospho-D-glycerate + ADP in the cytosol. Glycerate kinase 2, encoded by (c3879) or (c0628).

Escherichia coli serotype O:21/Salmonella enterica serotype O:38 O antigen biosynthesis
- UDP-N-acetyl-α-D-glucosamine + di-trans,octa-cis-undecaprenyl phosphate -> α-D-GlcNAc-PP-Und + UMP in the cytosol. Undecaprenyl-phosphate alpha-N-acetylglucosaminyltransferase, encoded by c4704.

Escherichia coli serotype O:52 O antigen biosynthesis
- UDP-N-acetyl-α-D-glucosamine + di-trans,octa-cis-undecaprenyl phosphate -> α-D-GlcNAc-PP-Und + UMP in the cytosol. Undecaprenyl-phosphate alpha-N-acetylglucosaminyltransferase, encoded by c4704.

Salmonella enterica serotype O:6,7 O antigen biosynthesis
- UDP-N-acetyl-α-D-glucosamine + di-trans,octa-cis-undecaprenyl phosphate -> α-D-GlcNAc-PP-Und + UMP in the cytosol. Undecaprenyl-phosphate alpha-N-acetylglucosaminyltransferase, encoded by c4704.

Escherichia coli serotype O:15 O antigen biosynthesis
- UDP-N-acetyl-α-D-glucosamine + di-trans,octa-cis-undecaprenyl phosphate -> α-D-GlcNAc-PP-Und + UMP in the cytosol. Undecaprenyl-phosphate alpha-N-acetylglucosaminyltransferase, encoded by c4704.

Escherichia coli serotype O:86 O antigen biosynthesis
- UDP-N-acetyl-α-D-glucosamine + di-trans,octa-cis-undecaprenyl phosphate -> α-D-GlcNAc-PP-Und + UMP in the cytosol. Undecaprenyl-phosphate alpha-N-acetylglucosaminyltransferase, encoded by c4704.

Escherichia coli serotype O:104 O antigen biosynthesis
- UDP-N-acetyl-α-D-glucosamine + di-trans,octa-cis-undecaprenyl phosphate -> α-D-GlcNAc-PP-Und + UMP in the cytosol. Undecaprenyl-phosphate alpha-N-acetylglucosaminyltransferase, encoded by c4704.

Escherichia coli serotype O:49 O antigen biosynthesis
- UDP-N-acetyl-α-D-glucosamine + di-trans,octa-cis-undecaprenyl phosphate -> α-D-GlcNAc-PP-Und + UMP in the cytosol. Undecaprenyl-phosphate alpha-N-acetylglucosaminyltransferase, encoded by c4704.

Escherichia coli serotype O:8 O antigen biosynthesis
- UDP-N-acetyl-α-D-glucosamine + di-trans,octa-cis-undecaprenyl phosphate -> α-D-GlcNAc-PP-Und + UMP in the cytosol. Undecaprenyl-phosphate alpha-N-acetylglucosaminyltransferase, encoded by c4704.

Salmonella enterica serotype O:13 O antigen biosynthesis
- UDP-N-acetyl-α-D-glucosamine + di-trans,octa-cis-undecaprenyl phosphate -> α-D-GlcNAc-PP-Und + UMP in the cytosol. Undecaprenyl-phosphate alpha-N-acetylglucosaminyltransferase, encoded by c4704.

Escherichia coli serotype O:127 O antigen biosynthesis
- UDP-N-acetyl-α-D-glucosamine + di-trans,octa-cis-undecaprenyl phosphate -> α-D-GlcNAc-PP-Und + UMP in the cytosol. Undecaprenyl-phosphate alpha-N-acetylglucosaminyltransferase, encoded by c4704.

Escherichia coli serotype O:9a O antigen biosynthesis
- UDP-N-acetyl-α-D-glucosamine + di-trans,octa-cis-undecaprenyl phosphate -> α-D-GlcNAc-PP-Und + UMP in the cytosol. Undecaprenyl-phosphate alpha-N-acetylglucosaminyltransferase, encoded by c4704.

Escherichia coli serotype O:56 O antigen biosynthesis
- UDP-N-acetyl-α-D-glucosamine + di-trans,octa-cis-undecaprenyl phosphate -> α-D-GlcNAc-PP-Und + UMP in the cytosol. Undecaprenyl-phosphate alpha-N-acetylglucosaminyltransferase, encoded by c4704.

Escherichia coli serotype O:51/Salmonella enterica serotype O:57 O antigen biosynthesis
- UDP-N-acetyl-α-D-glucosamine + di-trans,octa-cis-undecaprenyl phosphate -> α-D-GlcNAc-PP-Und + UMP in the cytosol. Undecaprenyl-phosphate alpha-N-acetylglucosaminyltransferase, encoded by c4704.

Escherichia coli serotype O:55/Salmonella enterica serotype O:50 O antigen biosynthesis
- UDP-N-acetyl-α-D-glucosamine + di-trans,octa-cis-undecaprenyl phosphate -> α-D-GlcNAc-PP-Und + UMP in the cytosol. Undecaprenyl-phosphate alpha-N-acetylglucosaminyltransferase, encoded by c4704.

Escherichia coli serotype O:169 O antigen biosynthesis
- UDP-N-acetyl-α-D-glucosamine + di-trans,octa-cis-undecaprenyl phosphate -> α-D-GlcNAc-PP-Und + UMP in the cytosol. Undecaprenyl-phosphate alpha-N-acetylglucosaminyltransferase, encoded by c4704.

Salmonella enterica serotype O:39 O antigen biosynthesis
- UDP-N-acetyl-α-D-glucosamine + di-trans,octa-cis-undecaprenyl phosphate -> α-D-GlcNAc-PP-Und + UMP in the cytosol. Undecaprenyl-phosphate alpha-N-acetylglucosaminyltransferase, encoded by c4704.

Escherichia coli serotype O:7 O antigen biosynthesis
- UDP-N-acetyl-α-D-glucosamine + di-trans,octa-cis-undecaprenyl phosphate -> α-D-GlcNAc-PP-Und + UMP in the cytosol. Undecaprenyl-phosphate alpha-N-acetylglucosaminyltransferase, encoded by c4704.

Escherichia coli serotype O:183/Shigella boydii serotype O:10 O antigen biosynthesis
- UDP-N-acetyl-α-D-glucosamine + di-trans,octa-cis-undecaprenyl phosphate -> α-D-GlcNAc-PP-Und + UMP in the cytosol. Undecaprenyl-phosphate alpha-N-acetylglucosaminyltransferase, encoded by c4704.

Escherichia coli serotype O:117 O antigen biosynthesis
- UDP-N-acetyl-α-D-glucosamine + di-trans,octa-cis-undecaprenyl phosphate -> α-D-GlcNAc-PP-Und + UMP in the cytosol. Undecaprenyl-phosphate alpha-N-acetylglucosaminyltransferase, encoded by c4704.

Escherichia coli serotype O:152 O antigen biosynthesis
- UDP-N-acetyl-α-D-glucosamine + di-trans,octa-cis-undecaprenyl phosphate -> α-D-GlcNAc-PP-Und + UMP in the cytosol. Undecaprenyl-phosphate alpha-N-acetylglucosaminyltransferase, encoded by c4704.

Escherichia coli serotype O:50 O antigen biosynthesis
- UDP-N-acetyl-α-D-glucosamine + di-trans,octa-cis-undecaprenyl phosphate -> α-D-GlcNAc-PP-Und + UMP in the cytosol. Undecaprenyl-phosphate alpha-N-acetylglucosaminyltransferase, encoded by c4704.

Escherichia coli serotype O:149/Shigella boydii serotype O1 O antigen biosynthesis
- UDP-N-acetyl-α-D-glucosamine + di-trans,octa-cis-undecaprenyl phosphate -> α-D-GlcNAc-PP-Und + UMP in the cytosol. Undecaprenyl-phosphate alpha-N-acetylglucosaminyltransferase, encoded by c4704.

Shigella boydii serotype 6 O antigen biosynthesis
- UDP-N-acetyl-α-D-glucosamine + di-trans,octa-cis-undecaprenyl phosphate -> α-D-GlcNAc-PP-Und + UMP in the cytosol. Undecaprenyl-phosphate alpha-N-acetylglucosaminyltransferase, encoded by c4704.

Escherichia coli serotype O:71/Salmonella enterica serotype O:28ac O antigen biosynthesis
- UDP-N-acetyl-α-D-glucosamine + di-trans,octa-cis-undecaprenyl phosphate -> α-D-GlcNAc-PP-Und + UMP in the cytosol. Undecaprenyl-phosphate alpha-N-acetylglucosaminyltransferase, encoded by c4704.

Escherichia coli serotype O:9 O antigen biosynthesis
- UDP-N-acetyl-α-D-glucosamine + di-trans,octa-cis-undecaprenyl phosphate -> α-D-GlcNAc-PP-Und + UMP in the cytosol. Undecaprenyl-phosphate alpha-N-acetylglucosaminyltransferase, encoded by c4704.

Escherichia coli serotype O:128 O antigen biosynthesis
- UDP-N-acetyl-α-D-glucosamine + di-trans,octa-cis-undecaprenyl phosphate -> α-D-GlcNAc-PP-Und + UMP in the cytosol. Undecaprenyl-phosphate alpha-N-acetylglucosaminyltransferase, encoded by c4704.

Escherichia coli serotype O:2 O antigen biosynthesis
- UDP-N-acetyl-α-D-glucosamine + di-trans,octa-cis-undecaprenyl phosphate -> α-D-GlcNAc-PP-Und + UMP in the cytosol. Undecaprenyl-phosphate alpha-N-acetylglucosaminyltransferase, encoded by c4704.

Escherichia coli serotype O:85/Salmonella enterica serotype O:17 O antigen biosynthesis
- UDP-N-acetyl-α-D-glucosamine + di-trans,octa-cis-undecaprenyl phosphate -> α-D-GlcNAc-PP-Und + UMP in the cytosol. Undecaprenyl-phosphate alpha-N-acetylglucosaminyltransferase, encoded by c4704.
- UDP-N-acetyl-α-D-glucosamine <-> UDP-N-acetyl-α-D-mannosamine in the cytosol. UDP-N-acetylglucosamine 2-epimerase, encoded by c4706.

Escherichia coli serotype O:111/Salmonella enterica serotype O:35 O antigen biosynthesis
- UDP-N-acetyl-α-D-glucosamine + di-trans,octa-cis-undecaprenyl phosphate -> α-D-GlcNAc-PP-Und + UMP in the cytosol. Undecaprenyl-phosphate alpha-N-acetylglucosaminyltransferase, encoded by c4704.

Escherichia coli serotype O:177 O antigen biosynthesis
- UDP-N-acetyl-α-D-glucosamine + di-trans,octa-cis-undecaprenyl phosphate -> α-D-GlcNAc-PP-Und + UMP in the cytosol. Undecaprenyl-phosphate alpha-N-acetylglucosaminyltransferase, encoded by c4704.

Salmonella enterica serotype O:18 O antigen biosynthesis
- UDP-N-acetyl-α-D-glucosamine + di-trans,octa-cis-undecaprenyl phosphate -> α-D-GlcNAc-PP-Und + UMP in the cytosol. Undecaprenyl-phosphate alpha-N-acetylglucosaminyltransferase, encoded by c4704.

Escherichia coli serotype O:157/Salmonella enterica serotype O:30 O antigen biosynthesis
- UDP-N-acetyl-α-D-glucosamine + di-trans,octa-cis-undecaprenyl phosphate -> α-D-GlcNAc-PP-Und + UMP in the cytosol. Undecaprenyl-phosphate alpha-N-acetylglucosaminyltransferase, encoded by c4704.

Escherichia coli serotype O:107 O antigen biosynthesis
- UDP-N-acetyl-α-D-glucosamine + di-trans,octa-cis-undecaprenyl phosphate -> α-D-GlcNAc-PP-Und + UMP in the cytosol. Undecaprenyl-phosphate alpha-N-acetylglucosaminyltransferase, encoded by c4704.

Escherichia coli serotype O:77/Salmonella enterica serotype O:6,14 O antigen biosynthesis
- UDP-N-acetyl-α-D-glucosamine + di-trans,octa-cis-undecaprenyl phosphate -> α-D-GlcNAc-PP-Und + UMP in the cytosol. Undecaprenyl-phosphate alpha-N-acetylglucosaminyltransferase, encoded by c4704.

Salmonella enterica serotype O:54 O antigen biosynthesis
- UDP-N-acetyl-α-D-glucosamine + di-trans,octa-cis-undecaprenyl phosphate -> α-D-GlcNAc-PP-Und + UMP in the cytosol. Undecaprenyl-phosphate alpha-N-acetylglucosaminyltransferase, encoded by c4704.
- UDP-N-acetyl-α-D-glucosamine <-> UDP-N-acetyl-α-D-mannosamine in the cytosol. UDP-N-acetylglucosamine 2-epimerase, encoded by c4706.

Escherichia coli serotype O:1B/Salmonella enterica serotype O:42 O antigen biosynthesis
- UDP-N-acetyl-α-D-glucosamine + di-trans,octa-cis-undecaprenyl phosphate -> α-D-GlcNAc-PP-Und + UMP in the cytosol. Undecaprenyl-phosphate alpha-N-acetylglucosaminyltransferase, encoded by c4704.
- UDP-N-acetyl-α-D-glucosamine <-> UDP-N-acetyl-α-D-mannosamine in the cytosol. UDP-N-acetylglucosamine 2-epimerase, encoded by c4706.

UDP-alpha-D-glucose biosynthesis I
- α-D-glucopyranose 1-phosphate + H+ + UTP <-> UDP-α-D-glucose + diphosphate in the cytosol. UTP--glucose-1-phosphate uridylyltransferase, encoded by (c2567) or (c1700).
- α-D-glucopyranose 1-phosphate <-> D-glucopyranose 6-phosphate in the cytosol. Phosphoglucomutase, encoded by (c0775) or (c3932).

D-glucarate degradation II
- D-glucarate -> H2O + 5-dehydro-4-deoxy-D-glucarate in the cytosol. Glucarate dehydratase, encoded by (c3352) or (c3350).

GDP-glucose biosynthesis
- D-glucopyranose + ATP -> D-glucopyranose 6-phosphate + ADP + H+ in the cytosol. Glucokinase, encoded by (c1394) or (c1657) or (c2927) or (c3976) or (c1658) or (c0751) or (c1985).
- α-D-glucopyranose 1-phosphate <-> D-glucopyranose 6-phosphate in the cytosol. Phosphoglucomutase, encoded by (c0775) or (c3932).

trehalose degradation V
- D-glucopyranose + ATP -> D-glucopyranose 6-phosphate + ADP + H+ in the cytosol. Glucokinase, encoded by (c1394) or (c1657) or (c2927) or (c3976) or (c1658) or (c0751) or (c1985).
- α-D-glucopyranose 1-phosphate <-> D-glucopyranose 6-phosphate in the cytosol. Phosphoglucomutase, encoded by (c0775) or (c3932).

trehalose degradation I (low osmolarity)
- α,α-trehalose 6-phosphate + H2O -> D-glucopyranose 6-phosphate + D-glucopyranose in the cytosol. Trehalose-6-phosphate hydrolase, encoded by c5338.
- D-glucopyranose + ATP -> D-glucopyranose 6-phosphate + ADP + H+ in the cytosol. Glucokinase, encoded by (c1394) or (c1657) or (c2927) or (c3976) or (c1658) or (c0751) or (c1985).

trehalose degradation II (cytosolic)
- D-glucopyranose + ATP -> D-glucopyranose 6-phosphate + ADP + H+ in the cytosol. Glucokinase, encoded by (c1394) or (c1657) or (c2927) or (c3976) or (c1658) or (c0751) or (c1985).
- α,α-trehalose + H2O -> β-D-glucopyranose + α-D-glucopyranose in the cytosol. Probable cytoplasmic trehalase, encoded by (c4330) or (c1654).

sorbitol biosynthesis II
- D-glucono-1,5-lactone + H2O -> H+ + D-gluconate in the cytosol. D-Glucono-1,5-lactone lactonohydrolase, no gene assigned.
- ATP + D-gluconate -> H+ + D-gluconate 6-phosphate + ADP in the cytosol. Thermosensitive gluconokinase, encoded by (c4225) or (c5369) or (c4280).

D-gluconate degradation
- ATP + D-gluconate -> H+ + D-gluconate 6-phosphate + ADP in the cytosol. Thermosensitive gluconokinase, encoded by (c4225) or (c5369) or (c4280).

N-acetylglucosamine degradation I
- α-D-glucosamine 6-phosphate + H2O <-> β-D-fructofuranose 6-phosphate + ammonium in the cytosol. Glucosamine-6-phosphate isomerase, encoded by (c0753) or (c4640).
- N-acetyl-D-glucosamine 6-phosphate + H2O -> D-glucosamine 6-phosphate + acetate in the cytosol. N-acetylglucosamine-6-phosphate deacetylase, encoded by (c0752) or (c3892).

L-glutamate biosynthesis II
- NAD(P)+ + H2O + L-glutamate <-> NAD(P)H + 2-oxoglutarate + ammonium + H+ in the cytosol. Putative glutamate dehydrogenase, encoded by (c0018) or (c2162).

L-glutamate degradation X
- NAD(P)+ + H2O + L-glutamate <-> NAD(P)H + 2-oxoglutarate + ammonium + H+ in the cytosol. Putative glutamate dehydrogenase, encoded by (c0018) or (c2162).

ethene biosynthesis IV (engineered)
- L-glutamate + NAD+ + H2O <-> 2-oxoglutarate + ammonium + NADH + H+ in the cytosol. Putative glutamate dehydrogenase, encoded by c0018.

L-glutamate degradation I
- L-glutamate + NAD+ + H2O <-> 2-oxoglutarate + ammonium + NADH + H+ in the cytosol. Putative glutamate dehydrogenase, encoded by c0018.

L-glutamine degradation II
- H+ + L-glutamine + 2-oxoglutarate + NADPH -> 2 L-glutamate + NADP+ in the cytosol. Glutamate synthase [NADPH], encoded by (c3974) or (c3973) or (c3464) or (c2995) or (c2679).

L-glutamate biosynthesis I
- L-glutamine + H2O -> L-glutamate + ammonium in the cytosol. CTP synthase, encoded by (c3973) or (c2552) or (c2550) or (c3345) or (c3974) or (c3026) or (c1947) or (c0605) or (c0040) or (c0749) or (c0041) or (c2995) or (c3464) or (c2679).
- NADP+ + L-glutamate + H2O <-> H+ + ammonium + 2-oxoglutarate + NADPH in the cytosol. NADP-specific glutamate dehydrogenase, encoded by (c3973) or (c2162) or (c3974) or (c0018) or (c3464) or (c2995) or (c2679).

L-glutamine degradation I
- L-glutamine + H2O -> L-glutamate + ammonium in the cytosol. CTP synthase, encoded by (c3973) or (c2552) or (c2550) or (c3345) or (c3974) or (c3026) or (c1947) or (c0605) or (c0040) or (c0749) or (c0041) or (c2995) or (c3464) or (c2679).

glutaminyl-tRNAgln biosynthesis via transamidation
- L-glutamine + H2O -> L-glutamate + ammonium in the cytosol. CTP synthase, encoded by (c3973) or (c2552) or (c2550) or (c3345) or (c3974) or (c3026) or (c1947) or (c0605) or (c0040) or (c0749) or (c0041) or (c2995) or (c3464) or (c2679).

L-asparagine biosynthesis III (tRNA-dependent)
- L-glutamine + H2O -> L-glutamate + ammonium in the cytosol. CTP synthase, encoded by (c3973) or (c2552) or (c2550) or (c3345) or (c3974) or (c3026) or (c1947) or (c0605) or (c0040) or (c0749) or (c0041) or (c2995) or (c3464) or (c2679).

ammonia assimilation cycle I
- ammonium + L-glutamate + ATP -> ADP + phosphate + H+ + L-glutamine in the cytosol. Glutamine synthetase, encoded by c4819.

ammonia assimilation cycle II
- ammonium + L-glutamate + ATP -> ADP + phosphate + H+ + L-glutamine in the cytosol. Glutamine synthetase, encoded by c4819.

L-glutamine biosynthesis I
- ammonium + L-glutamate + ATP -> ADP + phosphate + H+ + L-glutamine in the cytosol. Glutamine synthetase, encoded by c4819.

glutathione-peroxide redox reactions
- 2 glutathione + hydrogen peroxide -> glutathione disulfide + 2 H2O in the cytosol. Glutathione:hydrogen-peroxide oxidoreductase, encoded by c2106.
- glutathione disulfide + NADPH + H+ -> 2 glutathione + NADP+ in the cytosol. Glutathione reductase, encoded by c4299.

glutathione biosynthesis
- L-glutamate + ATP + L-cysteine -> γ-L-glutamyl-L-cysteine + ADP + phosphate + H+ in the cytosol. Glutamate--cysteine ligase, encoded by (c3245) or (c0667).
- ATP + glycine + γ-L-glutamyl-L-cysteine -> glutathione + ADP + phosphate + H+ in the cytosol. Glutathione synthetase, encoded by c3533.

homoglutathione biosynthesis
- L-glutamate + ATP + L-cysteine -> γ-L-glutamyl-L-cysteine + ADP + phosphate + H+ in the cytosol. Glutamate--cysteine ligase, encoded by (c3245) or (c0667).

ergothioneine biosynthesis I (bacteria)
- L-glutamate + ATP + L-cysteine -> γ-L-glutamyl-L-cysteine + ADP + phosphate + H+ in the cytosol. Glutamate--cysteine ligase, encoded by (c3245) or (c0667).

L-glutamate degradation IX (via 4-aminobutanoate)
- H+ + L-glutamate -> CO2 + 4-aminobutanoate in the cytosol. Glutamate decarboxylase beta, encoded by (c4328 and c1922) or (c1922) or (c4328).

L-glutamate biosynthesis III
- NADP+ + L-glutamate + H2O <-> H+ + ammonium + 2-oxoglutarate + NADPH in the cytosol. NADP-specific glutamate dehydrogenase, encoded by (c3973) or (c2162) or (c3974) or (c0018) or (c3464) or (c2995) or (c2679).

glycerol degradation II
- glycerol + NAD+ <-> H+ + dihydroxyacetone + NADH in the cytosol. Glycerol dehydrogenase, encoded by c4904.
- dihydroxyacetone + ATP -> H+ + glycerone phosphate + ADP in the cytosol. ATP:glycerone phosphotransferase, encoded by c1658.

glycerol degradation I
- glycerol + ATP <-> H+ + sn-glycerol 3-phosphate + ADP in the cytosol. Glycerol kinase, encoded by c4878.
- an electron-transfer quinone + sn-glycerol 3-phosphate -> an electron-transfer quinol + glycerone phosphate in the cytosol. Aerobic glycerol-3-phosphate dehydrogenase, encoded by (c2784) or (c2782) or (c2783) or (c4203).

ethylene glycol degradation
- ethylene glycol + NAD+ <-> glycolaldehyde + NADH + H+ in the cytosol. Lactaldehyde reductase, encoded by c3367.
- glycolaldehyde + H2O + NAD+ -> glycolate + NADH + 2 H+ in the cytosol. glycolaldehyde:NAD+ oxidoreductase, encoded by c1842.

glycolate and glyoxylate degradation II
- an oxidized unknown electron carrier + glycolate -> a reduced unknown two electron carrier + glyoxylate in the cytosol. Glycolate oxidase subunit glcD, encoded by c3709.
- glyoxylate + acetyl-CoA + H2O -> H+ + (S)-malate + CoA in the cytosol. Malate synthase G, encoded by (c3705) or (c4971).

glycolate and glyoxylate degradation III
- an oxidized unknown electron carrier + glycolate -> a reduced unknown two electron carrier + glyoxylate in the cytosol. Glycolate oxidase subunit glcD, encoded by c3709.

glycerophosphodiester degradation
- a glycerophosphodiester + H2O -> an alcohol + sn-glycerol 3-phosphate + H+ in the cytosol. Glycerophosphoryl diester phosphodiesterase, periplasmic precursor, encoded by (c2780) or (c4238).
- an electron-transfer quinone + sn-glycerol 3-phosphate -> an electron-transfer quinol + glycerone phosphate in the cytosol. Aerobic glycerol-3-phosphate dehydrogenase, encoded by (c2784) or (c2782) or (c2783) or (c4203).

glycine biosynthesis I
- L-serine + a tetrahydrofolate <-> a 5,10-methylenetetrahydrofolate + glycine + H2O in the cytosol. Serine hydroxymethyltransferase, encoded by c3073.

glycine betaine degradation II (mammalian)
- L-serine + a tetrahydrofolate <-> a 5,10-methylenetetrahydrofolate + glycine + H2O in the cytosol. Serine hydroxymethyltransferase, encoded by c3073.

methylglyoxal degradation I
- (R)-S-lactoylglutathione <-> glutathione + methylglyoxal in the cytosol. Lactoylglutathione lyase, encoded by (c2044) or (c0225).
- (R)-S-lactoylglutathione + H2O -> H+ + glutathione + (R)-lactate in the cytosol. Probable hydroxyacylglutathione hydrolase, encoded by (c0249) or (c1069).

(3R)-linalool biosynthesis
- prenyl diphosphate + isopentenyl diphosphate -> geranyl diphosphate + diphosphate in the cytosol. Dimethylallyl-diphosphate:isopentenyl-diphosphate, encoded by c0532.

mono-trans, poly-cis decaprenyl phosphate biosynthesis
- isopentenyl diphosphate <-> prenyl diphosphate in the cytosol. Isopentenyl-diphosphate delta-isomerase, encoded by c3467.
- prenyl diphosphate + isopentenyl diphosphate -> geranyl diphosphate + diphosphate in the cytosol. Dimethylallyl-diphosphate:isopentenyl-diphosphate, encoded by c0532.

linalool biosynthesis I
- prenyl diphosphate + isopentenyl diphosphate -> geranyl diphosphate + diphosphate in the cytosol. Dimethylallyl-diphosphate:isopentenyl-diphosphate, encoded by c0532.

geranyl diphosphate biosynthesis
- prenyl diphosphate + isopentenyl diphosphate -> geranyl diphosphate + diphosphate in the cytosol. Dimethylallyl-diphosphate:isopentenyl-diphosphate, encoded by c0532.

(3S)-linalool biosynthesis
- prenyl diphosphate + isopentenyl diphosphate -> geranyl diphosphate + diphosphate in the cytosol. Dimethylallyl-diphosphate:isopentenyl-diphosphate, encoded by c0532.

viridicatumtoxin biosynthesis
- prenyl diphosphate + isopentenyl diphosphate -> geranyl diphosphate + diphosphate in the cytosol. Dimethylallyl-diphosphate:isopentenyl-diphosphate, encoded by c0532.

ipsdienol biosynthesis
- prenyl diphosphate + isopentenyl diphosphate -> geranyl diphosphate + diphosphate in the cytosol. Dimethylallyl-diphosphate:isopentenyl-diphosphate, encoded by c0532.

glutathionylspermidine biosynthesis
- spermidine + glutathione + ATP -> H+ + glutathionylspermidine + ADP + phosphate in the cytosol. Glutathionylspermidine synthase, encoded by (c3725) or (c5274).

preQ0 biosynthesis
- H2O + GTP -> H+ + formate + 7,8-dihydroneopterin 3'-triphosphate in the cytosol. GTP cyclohydrolase I, encoded by (c2688) or (c3360).

6-hydroxymethyl-dihydropterin diphosphate biosynthesis IV (Plasmodium)
- H2O + GTP -> H+ + formate + 7,8-dihydroneopterin 3'-triphosphate in the cytosol. GTP cyclohydrolase I, encoded by (c2688) or (c3360).
- 6-(hydroxymethyl)-7,8-dihydropterin + ATP -> H+ + (7,8-dihydropterin-6-yl)methyl diphosphate + AMP in the cytosol. 2-amino-4-hydroxy-6- hydroxymethyldihydropteridine pyrophosphokinase, encoded by c0175.

L-arginine degradation X (arginine monooxygenase pathway)
- 4-guanidinobutyramide + H2O -> ammonium + 4-guanidinobutanoate in the cytosol. Putative amidase, encoded by (c5274) or (c3784) or (c0369) or (c3411) or (c0716) or (c3725) or (c1067) or (c2457).

guanine and guanosine salvage III
- guanosine + ATP -> H+ + GMP + ADP in the cytosol. Inosine-guanosine kinase, encoded by c0597.

guanine and guanosine salvage
- guanosine + phosphate <-> guanine + α-D-ribose-1-phosphate in the cytosol. Purine nucleoside phosphorylase, encoded by c5468.
- guanine + 5-phospho-α-D-ribose 1-diphosphate -> GMP + diphosphate in the cytosol. Hypoxanthine phosphoribosyltransferase, encoded by (c0384) or (c0154).

guanine and guanosine salvage II
- guanosine + H2O -> D-ribofuranose + guanine in the cytosol. guanosine hydrolase, encoded by c2696.
- guanine + 5-phospho-α-D-ribose 1-diphosphate -> GMP + diphosphate in the cytosol. Hypoxanthine phosphoribosyltransferase, encoded by (c0384) or (c0154).

tetrahydromethanopterin biosynthesis
- D-erythro-7,8-dihydroneopterin -> 6-(hydroxymethyl)-7,8-dihydropterin + glycolaldehyde in the cytosol. Dihydroneopterin aldolase, encoded by (c3808) or (c2846).
- 6-[1-hydroxyethyl]-7-methyl-7,8-dihydropterin + ATP -> [1-(2-amino-7-methyl-4-oxo-7,8-dihydro-3H-pteridin-6-yl)]ethyl diphosphate + AMP + H+ in the cytosol. 2-amino-4-hydroxy-6- hydroxymethyldihydropteridine pyrophosphokinase, encoded by c0175.

6-hydroxymethyl-dihydropterin diphosphate biosynthesis II (Methanocaldococcus)
- D-erythro-7,8-dihydroneopterin -> 6-(hydroxymethyl)-7,8-dihydropterin + glycolaldehyde in the cytosol. Dihydroneopterin aldolase, encoded by (c3808) or (c2846).
- 6-(hydroxymethyl)-7,8-dihydropterin + ATP -> H+ + (7,8-dihydropterin-6-yl)methyl diphosphate + AMP in the cytosol. 2-amino-4-hydroxy-6- hydroxymethyldihydropteridine pyrophosphokinase, encoded by c0175.

6-hydroxymethyl-dihydropterin diphosphate biosynthesis V (Pyrococcus)
- 6-(hydroxymethyl)-7,8-dihydropterin + ATP -> H+ + (7,8-dihydropterin-6-yl)methyl diphosphate + AMP in the cytosol. 2-amino-4-hydroxy-6- hydroxymethyldihydropteridine pyrophosphokinase, encoded by c0175.

heme a biosynthesis
- protoheme + (2E,6E)-farnesyl diphosphate + H2O -> ferroheme o + diphosphate in the cytosol. heme o biosynthesis, encoded by c0539.

acyl carrier protein activation
- all apo-acyl carrier proteins + CoA -> adenosine 3',5'-bisphosphate + all holo-acyl carrier proteins + H+ in the cytosol. 4'-phosphopantetheinyl transferase acpT, encoded by (c4268) or (c3087) or (c0668).

coenzyme B biosynthesis
- 2-oxoglutarate + H2O + acetyl-CoA <-> H+ + (2R)-homocitrate + CoA in the cytosol. 2-Hydroxybutane-1,2,4-tricarboxylate 2-oxoglutarate-lyase, encoded by c0091.
- (1R,2S)-homoisocitrate + NAD+ -> 2-oxoadipate + CO2 + NADH in the cytosol. (1R,2S)-1-hydroxybutane-1,2,4-tricarboxylate:NAD+ oxidoreductase, encoded by (c1517) or (c0090).

FeMo cofactor biosynthesis
- 2-oxoglutarate + H2O + acetyl-CoA <-> H+ + (2R)-homocitrate + CoA in the cytosol. 2-Hydroxybutane-1,2,4-tricarboxylate 2-oxoglutarate-lyase, encoded by c0091.

L-methionine biosynthesis III
- 5-methyltetrahydropteroyl tri-L-glutamate + L-homocysteine -> tetrahydropteroyl tri-L-glutamate + L-methionine in the cytosol. 5-methyltetrahydropteroyltriglutamate-- homocysteine methyltransferase, encoded by (c4751) or (c4976).
- L-homocysteine + a 5-methyltetrahydrofolate -> L-methionine + a tetrahydrofolate in the cytosol. 5-methyltetrahydrofolate--homocysteine methyltransferase, encoded by (c4976) or (c4750).

S-adenosyl-L-methionine cycle II
- 5-methyltetrahydropteroyl tri-L-glutamate + L-homocysteine -> tetrahydropteroyl tri-L-glutamate + L-methionine in the cytosol. 5-methyltetrahydropteroyltriglutamate-- homocysteine methyltransferase, encoded by (c4751) or (c4976).
- ATP + H2O + L-methionine -> S-adenosyl-L-methionine + phosphate + diphosphate in the cytosol. S-adenosylmethionine synthetase, encoded by c4547 and c3528.

L-methionine salvage from L-homocysteine
- L-homocysteine + a 5-methyltetrahydrofolate -> L-methionine + a tetrahydrofolate in the cytosol. 5-methyltetrahydrofolate--homocysteine methyltransferase, encoded by (c4976) or (c4750).

L-homocysteine biosynthesis
- L-homoserine + acetyl-CoA <-> O-acetyl-L-homoserine + CoA in the cytosol. Acetyl-CoA:L-homoserine O-acetyltransferase, encoded by c3686.

L-threonine biosynthesis
- L-homoserine + ATP -> H+ + O-phospho-L-homoserine + ADP in the cytosol. Homoserine kinase, encoded by (c4803) or (c0004).
- O-phospho-L-homoserine + H2O -> phosphate + L-threonine in the cytosol. Threonine synthase, encoded by c0005.

L-glutamate degradation VII (to butanoate)
- H2 + 2 an oxidized ferredoxin [iron-sulfur] cluster <-> 2 a reduced ferredoxin [iron-sulfur] cluster + 2 H+ in the cytosol. Hydrogenase-2, encoded by (c3284) or (c3731) or (c3280) or (c3734) or (c3279) or (c3281) or (c3269) or (c1114) or (c1113).
- 2 an oxidized ferredoxin [iron-sulfur] cluster + pyruvate + CoA <-> acetyl-CoA + CO2 + 2 a reduced ferredoxin [iron-sulfur] cluster + H+ in the cytosol. pyruvate oxidoreductase, encoded by c1127.

hydrogen production III
- H2 + 2 an oxidized ferredoxin [iron-sulfur] cluster <-> 2 a reduced ferredoxin [iron-sulfur] cluster + 2 H+ in the cytosol. Hydrogenase-2, encoded by (c3284) or (c3731) or (c3280) or (c3734) or (c3279) or (c3281) or (c3269) or (c1114) or (c1113).

hydrogen production VIII
- H2 + 2 an oxidized ferredoxin [iron-sulfur] cluster <-> 2 a reduced ferredoxin [iron-sulfur] cluster + 2 H+ in the cytosol. Hydrogenase-2, encoded by (c3284) or (c3731) or (c3280) or (c3734) or (c3279) or (c3281) or (c3269) or (c1114) or (c1113).

4-hydroxymandelate degradation
- (R)-4-hydroxymandelate -> (S)-4-hydroxymandelate in the cytosol. hydroxymandelate racemase, encoded by (c4920) or (c2789) or (c4920 and c1971).

L-serine biosynthesis II
- D-glycerate + NAD(P)+ <-> hydroxypyruvate + NAD(P)H + H+ in the cytosol. D-Glycerate:NADP+ 2-oxidoreductase, encoded by c4372.

salicylate biosynthesis I
- chorismate <-> isochorismate in the cytosol. Menaquinone-specific isochorismate synthase, encoded by (c2809) or (c0680).

Kdo transfer to lipid IVA I
- CMP-3-deoxy-β-D-manno-octulosonate + lipid IVA (E. coli) -> α-Kdo-(2→6)-lipid IVA (E. coli) + CMP + H+ in the cytosol. 3-deoxy-D-manno-octulosonic-acid transferase, encoded by c4457.

Kdo transfer to lipid IVA II
- CMP-3-deoxy-β-D-manno-octulosonate + lipid IVA (E. coli) -> α-Kdo-(2→6)-lipid IVA (E. coli) + CMP + H+ in the cytosol. 3-deoxy-D-manno-octulosonic-acid transferase, encoded by c4457.